Folate biosynthesis in Candidatus Apopatosoma intestinale
Subsystem of 1262966.0 (lanl/friendlyNets), a genome-scale metabolic model of Candidatus Apopatosoma intestinale. It holds 3 reactions and 2 genes.
The model file names no subsystems; reactions are grouped by the subsystem or pathway that their identifiers have in BiGG, VMH, KEGG or MetaCyc, so a group may be only a fragment of its pathway.

- 2,5-Diamino-6-(5'-triphosphoryl-3',4'-trihydroxy-2'-oxopentyl)- amino-4-oxopyrimidine → 7,8-Dihydroneopterin 3'-triphosphate + H2O in the cytosol. 2-Amino-4-hydroxy-6-(erythro-1,2,3-trihydroxypropyl) dihydropteridine triphosphate hydrolase (EC 3.5.4.16), encoded by CCZ20630.1.
- Dihydropteroate + ATP + L-Glutamate → Dihydrofolate + ADP + Phosphate + H+ in the cytosol. 7,8-dihydropteroate:L-glutamate ligase (ADP-forming) (EC 6.3.2.12, 6.3.2.17), encoded by CCZ20026.1 and CCZ20026.1.
- ATP + L-Glutamate + Tetrahydrofolate → THF-L-glutamate + ADP + Phosphate + H+ in the cytosol. Tetrahydrofolate:L-glutamate gamma-ligase (ADP-forming) (EC 6.3.2.17), encoded by CCZ20026.1.

Genes: CCZ20630.1, CCZ20026.1